One subsystem of Ruminococcus_sp_5_1_39BFAA (ChildrenGutMicrobialGEMs), a genome-scale metabolic model of Ruminococcus sp. 5: 18 reactions.

1. (3R)-3-Hydroxyoctanoyl-[acyl-carrier-protein]:NADP+ oxidoreductase, EC 1.1.1.100
   NADP + (R)-3-Hydroxyoctanoyl-[acyl-carrier protein] ⇌ H+ + NADPH + 3-oxooctanoyl-acp  (cytosol)

2. (3R)-3-Hydroxytetradecanoyl-[acyl-carrier-protein]:NADP+, EC 1.1.1.100
   NADP + HMA ⇌ H+ + NADPH + 3-oxotetradecanoyl-acp  (cytosol)

3. (3R)-3-Hydroxyhexanoyl-[acyl-carrier-protein]:NADP+ oxidoreductase, EC 1.1.1.100
   NADP + D-3-Hydroxyhexanoyl-[acp] ⇌ H+ + NADPH + 3-Oxohexanoyl-[acp]  (cytosol)

4. (3R)-3-Hydroxydodecanoyl-[acyl-carrier-protein]:NADP+ oxidoreductase, EC 1.1.1.100
   NADP + D-3-Hydroxydodecanoyl-[acp] ⇌ H+ + NADPH + 3-oxododecanoyl-acp  (cytosol)

5. (3R)-3-Hydroxypalmitoyl-[acyl-carrier-protein]:NADP+ oxidoreductase, EC 1.1.1.100
   NADP + R-3-hydroxypalmitoyl-acyl-carrierprotein- ⇌ H+ + NADPH + 3-oxohexadecanoyl-acp  (cytosol)

6. (3R)-3-Hydroxybutanoyl-[acyl-carrier protein]:NADP+ oxidoreductase, EC 1.1.1.100
   NADP + (R)-3-Hydroxybutanoyl-[acyl-carrier protein] ⇌ H+ + NADPH + Acetoacetyl-ACP  (cytosol)

7. (3R)-3-Hydroxydecanoyl-[acyl-carrier-protein]:NADP+ oxidoreductase, EC 1.1.1.100
   NADP + (R)-3-Hydroxydecanoyl-[acyl-carrier protein] ⇌ H+ + NADPH + 3-oxodecanoyl-acp  (cytosol)

8. Palmitate:CoA ligase (AMP-forming), EC 6.2.1.3
   H+ + ATP + CoA + Palmitate → PPi + AMP + Palmitoyl-CoA  (cytosol)

9. Acetyl-CoA:carbon-dioxide ligase (ADP-forming), EC 6.4.1.2
   H+ + ADP + Phosphate + Malonyl-CoA → ATP + Acetyl-CoA + H2CO3  (cytosol)
   Genes: unknown gene

10. acetyl-CoA:[acyl-carrier-protein] S-acetyltransferase, EC 2.3.1.179
   Acetyl-CoA + ACP ⇌ CoA + Acetyl-ACP  (cytosol)

11. Acyl-[acyl-carrier-protein]:malonyl-[acyl-carrier-protein], EC 2.3.1.179
   H+ + Malonyl-acyl-carrierprotein- + Acetyl-ACP → CO2 + ACP + Acetoacetyl-ACP  (cytosol)

12. malonyl-ACP:[acyl-carrier-protein] transferase, EC 2.3.1.0
   ACP + Malonyl-CoA ⇌ CoA + Malonyl-acyl-carrierprotein-  (cytosol)

13. butyryl-[acyl-carrier protein]:malonyl-[acyl-carrier-protein], EC 2.3.1.179
   H+ + Malonyl-acyl-carrierprotein- + Butyryl-ACP → CO2 + ACP + 3-Oxohexanoyl-[acp]  (cytosol)

14. hexanoyl-[acyl-carrier protein]:malonyl-[acyl-carrier-protein], EC 2.3.1.179
   H+ + Malonyl-acyl-carrierprotein- + Hexanoyl-ACP → CO2 + ACP + 3-oxooctanoyl-acp  (cytosol)

15. dodecanoyl-[acyl-carrier-protein]:malonyl-[acyl-carrier-protein], EC 2.3.1.179
   H+ + Malonyl-acyl-carrierprotein- + Dodecanoyl-ACP → CO2 + ACP + 3-oxotetradecanoyl-acp  (cytosol)

16. Decanoyl-[acyl-carrier protein]:malonyl-[acyl-carrier-protein], EC 2.3.1.179
   H+ + Malonyl-acyl-carrierprotein- + Decanoyl-ACP → CO2 + ACP + 3-oxododecanoyl-acp  (cytosol)

17. Tetradecanoyl-[acyl-carrier protein]:malonyl-[acyl-carrier-protein], EC 2.3.1.179
   H+ + Malonyl-acyl-carrierprotein- + Myristoyl-ACP → CO2 + ACP + 3-oxohexadecanoyl-acp  (cytosol)

18. Octanoyl-[acyl-carrier protein]:malonyl-[acyl-carrier-protein], EC 2.3.1.179
   H+ + Malonyl-acyl-carrierprotein- + Octanoyl-ACP → CO2 + ACP + 3-oxodecanoyl-acp  (cytosol)

Subsystem: Fatty acid biosynthesis